# Metabolic pathways - Streptomyces clavuligerus (part 6 of 8)
KEGG pathway sclf01100
Organism: Streptomyces clavuligerus (Prokaryotes > Bacteria > Actinomycetota > Streptomyces)
Genes are placed on KEGG's reference pathway by orthology. The organism may not use every step.

Further reactions
  Retinol <=> Retinal. Retinol + NAD+ <=> Retinal + NADH + H+ (R02124, EC 1.1.1.1). Catalysed by S-(hydroxymethyl)glutathione dehydrogenase / alcohol dehydrogenase: BB341_20515; alcohol dehydrogenase, propanol-preferring: BB341_18875.
  CoA <=> Acyl-carrier protein. CoA + Apo-[acyl-carrier protein] <=> Adenosine 3',5'-bisphosphate + Acyl-carrier protein (R01625, EC 2.7.8.7, 2.7.8.-). Catalysed by holo-[acyl-carrier protein] synthase: BB341_10315; 4'-phosphopantetheinyl transferase: BB341_15485, BB341_25580, BB341_27770.
  Hexadecanoyl-[acp] <=> Hexadecenoyl-[acyl-carrier protein]. Hexadecanoyl-[acp] + 2 Reduced ferredoxin + Oxygen + 2 H+ <=> Hexadecenoyl-[acyl-carrier protein] + 2 Oxidized ferredoxin + 2 H2O (R08161, EC 1.14.19.2). Catalysed by acyl-[acyl-carrier protein] desaturase: BB341_02985, BB341_30400.
  Malonyl-CoA <=> 3-Hydroxyhexadeca-4,6,8,10,12,14-hexaenoyl-[acp]. 8 Malonyl-CoA + 7 NADPH + 7 H+ + Acyl-carrier protein <=> 3-Hydroxyhexadeca-4,6,8,10,12,14-hexaenoyl-[acp] + 8 CoA + 8 CO2 + 6 H2O + 7 NADP+ (R11435). Catalysed by enediyne polyketide synthase: BB341_30230.
  Acetoacetyl-CoA <=> Acetoacetate. ATP + Acetoacetate + CoA <=> AMP + Diphosphate + Acetoacetyl-CoA (R01357, EC 6.2.1.16). Catalysed by acetoacetyl-CoA synthetase: BB341_24775.
  Acetoacetyl-CoA <=> (S)-3-Hydroxybutanoyl-CoA. (S)-3-Hydroxybutanoyl-CoA + NADP+ <=> Acetoacetyl-CoA + NADPH + H+ (R01976, EC 1.1.1.157). Catalysed by 3-hydroxybutyryl-CoA dehydrogenase: BB341_03660, BB341_07360, BB341_13705, BB341_23880, BB341_28815.
  (S)-3-Hydroxybutanoyl-CoA <=> (R)-3-Hydroxybutanoyl-CoA (R03276, EC 5.1.2.3). Catalysed by 3-hydroxyacyl-CoA dehydrogenase / enoyl-CoA hydratase / 3-hydroxybutyryl-CoA epimerase: BB341_02940.
  Butanoyl-CoA <=> Crotonoyl-CoA. Butanoyl-CoA + NADP+ <=> Crotonoyl-CoA + NADPH + H+ (R09738, EC 1.3.1.86). Catalysed by crotonyl-CoA reductase: BB341_03675.
  3-Oxopropanoate <=> beta-Alanine. L-Alanine + 3-Oxopropanoate <=> Pyruvate + beta-Alanine (R00907, EC 2.6.1.18). Catalysed by beta-alanine--pyruvate transaminase: BB341_04150.
  3-Oxopropanoate <=> beta-Alanine. beta-Alanine + 2-Oxoglutarate <=> 3-Oxopropanoate + L-Glutamate (R00908, EC 2.6.1.19, 2.6.1.55). Catalysed by 4-aminobutyrate aminotransferase: BB341_03775; 4-aminobutyrate aminotransferase / (S)-3-amino-2-methylpropionate transaminase / 5-aminovalerate transaminase: BB341_05990; taurine---2-oxoglutarate transaminase: BB341_15370.
  Propanoyl-CoA <=> Propanoyl phosphate. Propanoyl-CoA + Orthophosphate <=> Propanoyl phosphate + CoA (R00921, EC 2.3.1.8). Catalysed by phosphate acetyltransferase: BB341_07190.
  Methylmalonate <=> (R)-Methylmalonyl-CoA. Methylmalonate + CoA + ATP <=> (R)-Methylmalonyl-CoA + AMP + Diphosphate (R03383, EC 6.2.1.-). Catalysed by malonyl-CoA/methylmalonyl-CoA synthetase: BB341_20025.
  Propanoyl-CoA <=> 2-Methylacetoacetyl-CoA. Propanoyl-CoA + Acetyl-CoA <=> CoA + 2-Methylacetoacetyl-CoA (R00927, EC 2.3.1.16). Catalysed by acetyl-CoA acyltransferase: BB341_04700, BB341_20490.
  Propanoyl-CoA <=> Enzyme N6-(S-propyldihydrolipoyl)lysine. Propanoyl-CoA + Enzyme N6-(dihydrolipoyl)lysine <=> CoA + Enzyme N6-(S-propyldihydrolipoyl)lysine (R10998, EC 2.3.1.168). Catalysed by 2-oxoisovalerate dehydrogenase E2 component (dihydrolipoyl transacylase): BB341_13590, BB341_13680.
  2,5-Dichloro-4-oxohex-2-enedioate <=> 2,5-Dichloro-carboxymethylenebut-2-en-4-olide. 2,5-Dichloro-carboxymethylenebut-2-en-4-olide + H2O <=> 2,5-Dichloro-4-oxohex-2-enedioate (R06835, EC 3.1.1.45). Catalysed by carboxymethylenebutenolidase: BB341_28325.
  L-Glutamate <=> L-Glutamine. L-Glutamine + H2O <=> L-Glutamate + Ammonia (R00256, EC 3.5.1.2, 6.3.5.5). Catalysed by carbamoyl-phosphate synthase large subunit: BB341_24390; carbamoyl-phosphate synthase small subunit: BB341_24385; phosphoribosylformylglycinamidine synthase subunit PurQ / glutaminase: BB341_13100.
  L-Glutamate <=> D-Glutamate (R00260, EC 5.1.1.3). Catalysed by glutamate racemase: BB341_26440.
  2-Oxoglutarate <=> L-Glutamate. 2 L-Glutamate + NADP+ <=> L-Glutamine + 2-Oxoglutarate + NADPH + H+ (R00114, EC 1.4.1.13). Catalysed by glutamate synthase (NADPH) large chain: BB341_21925; glutamate synthase (NADPH) small chain: gltD.
  L-Glutamate <=> (S)-1-Pyrroline-5-carboxylate. (S)-1-Pyrroline-5-carboxylate + NAD+ + 2 H2O <=> L-Glutamate + NADH + H+ (R00707, EC 1.2.1.88). Catalysed by 1-pyrroline-5-carboxylate dehydrogenase: BB341_06680.
  2-Oxoglutarate <=> L-Glutamate. L-Glutamate + NAD+ + H2O <=> 2-Oxoglutarate + Ammonia + NADH + H+ (R00243, EC 1.4.1.2, 1.4.1.3). Catalysed by glutamate dehydrogenase (NAD(P)+): BB341_02750; glutamate dehydrogenase: BB341_17880.
  Glycine + 2-Oxoglutarate <=> Glyoxylate + L-Glutamate. Glycine + H2O + Oxygen <=> Glyoxylate + Ammonia + Hydrogen peroxide (R00366, EC 1.4.3.3). Catalysed by D-amino-acid oxidase: BB341_02910.
  (4R)-4-Hydroxy-2-oxoglutarate <=> L-erythro-4-Hydroxyglutamate. L-erythro-4-Hydroxyglutamate + 2-Oxoglutarate <=> (4R)-4-Hydroxy-2-oxoglutarate + L-Glutamate (R05052, EC 2.6.1.1). Catalysed by aspartate aminotransferase: BB341_10575, BB341_29970.
  L-erythro-4-Hydroxyglutamate <=> L-1-Pyrroline-3-hydroxy-5-carboxylate. L-1-Pyrroline-3-hydroxy-5-carboxylate + NAD+ + 2 H2O <=> L-erythro-4-Hydroxyglutamate + NADH + H+ (R04444, EC 1.2.1.88). Catalysed by 1-pyrroline-5-carboxylate dehydrogenase: BB341_06680.
  L-erythro-4-Hydroxyglutamate <=> L-1-Pyrroline-3-hydroxy-5-carboxylate. L-1-Pyrroline-3-hydroxy-5-carboxylate + NADP+ + 2 H2O <=> L-erythro-4-Hydroxyglutamate + NADPH + H+ (R04445, EC 1.2.1.88). Catalysed by 1-pyrroline-5-carboxylate dehydrogenase: BB341_06680.
  L-erythro-4-Hydroxyglutamate <=> L-4-Hydroxyglutamate semialdehyde. L-erythro-4-Hydroxyglutamate + NADH + H+ <=> L-4-Hydroxyglutamate semialdehyde + NAD+ + H2O (R05051, EC 1.2.1.88). Catalysed by 1-pyrroline-5-carboxylate dehydrogenase: BB341_06680.
  Glyoxylate <=> Glycolate. Glycolate + Acceptor <=> Glyoxylate + Reduced acceptor (R00476, EC 1.1.99.14). Catalysed by glycolate dehydrogenase FAD-linked subunit: BB341_18125.
  Glycine <=> L-2-Amino-3-oxobutanoic acid. Acetyl-CoA + Glycine <=> CoA + L-2-Amino-3-oxobutanoic acid (R00371, EC 2.3.1.29). Catalysed by glycine C-acetyltransferase: BB341_00145.
  Glycine <=> L-Threonine. L-Threonine <=> Glycine + Acetaldehyde (R00751, EC 4.1.2.48). Catalysed by threonine aldolase: BB341_26300.
  L-Threonine <=> L-2-Amino-3-oxobutanoic acid. L-Threonine + NAD+ <=> L-2-Amino-3-oxobutanoic acid + NADH + H+ (R01465, EC 1.1.1.103). Catalysed by threonine 3-dehydrogenase: BB341_00140.
  Acetate <=> Acetyl-CoA. ATP + Acetate + CoA <=> ADP + Acetyl-CoA + Orthophosphate (R00229, EC 6.2.1.13). Catalysed by acetate---CoA ligase (ADP-forming): BB341_11425.
  Acetate <=> Acetyl adenylate. ATP + Acetate <=> Diphosphate + Acetyl adenylate (R00316, EC 6.2.1.1). Catalysed by acetyl-CoA synthetase: BB341_04025, BB341_15720.
  Acetyl adenylate <=> Acetyl-CoA. Acetyl adenylate + CoA <=> AMP + Acetyl-CoA (R00236, EC 6.2.1.1). Catalysed by acetyl-CoA synthetase: BB341_04025, BB341_15720.
  Acetaldehyde <=> Acetate. Acetaldehyde + NAD+ + H2O <=> Acetate + NADH + H+ (R00710, EC 1.2.1.3). Catalysed by aldehyde dehydrogenase (NAD+): BB341_09620, BB341_16290, BB341_20440.
  Acetaldehyde <=> Acetate. Acetaldehyde + NADP+ + H2O <=> Acetate + NADPH + H+ (R00711, EC 1.2.1.-). Catalysed by aldehyde dehydrogenase: BB341_00205.
  Acetyl phosphate <=> Acetate. Acetyl phosphate + H2O <=> Acetate + Orthophosphate (R00317, EC 3.6.1.7). Catalysed by acylphosphatase: BB341_06285.
  Pyruvate <=> L-Cysteine. L-Cysteine + H2O <=> Hydrogen sulfide + Pyruvate + Ammonia (R00782, EC 4.4.1.1). Catalysed by cystathionine gamma-lyase: BB341_14210.
  L-Cystine <=> Thiocysteine. L-Cystine + H2O <=> Pyruvate + Ammonia + Thiocysteine (R02408, EC 4.4.1.1). Catalysed by cystathionine gamma-lyase: BB341_14210.
  L-Cysteate <=> 3-Sulfopyruvate. L-Cysteate + 2-Oxoglutarate <=> 3-Sulfopyruvate + L-Glutamate (R02433, EC 2.6.1.1). Catalysed by aspartate aminotransferase: BB341_10575, BB341_29970.
  D-Alanine <=> D-Alanyl-D-alanine. ATP + 2 D-Alanine <=> ADP + Orthophosphate + D-Alanyl-D-alanine (R01150, EC 6.3.2.4). Catalysed by D-alanine-D-alanine ligase: BB341_06355, BB341_11450.
  Pyruvate <=> Mercaptopyruvate. Mercaptopyruvate + Thioredoxin <=> Hydrogen sulfide + Pyruvate + Thioredoxin disulfide (R03105, EC 2.8.1.2). Catalysed by thiosulfate/3-mercaptopyruvate sulfurtransferase: BB341_05315, BB341_12630.
  Pyruvate <=> Acetate. Pyruvate + Ubiquinone + H2O <=> Acetate + Ubiquinol + CO2 (R03145, EC 1.2.5.1). Catalysed by pyruvate dehydrogenase (quinone): BB341_04295.
  3-Sulfinylpyruvate <=> 3-Sulfino-L-alanine. 3-Sulfino-L-alanine + 2-Oxoglutarate <=> 3-Sulfinylpyruvate + L-Glutamate (R02619, EC 2.6.1.1). Catalysed by aspartate aminotransferase: BB341_10575, BB341_29970.
  L-Cysteine + [Enzyme]-cysteine <=> [Enzyme]-S-sulfanylcysteine. [Enzyme]-cysteine + L-Cysteine <=> [Enzyme]-S-sulfanylcysteine + L-Alanine (R07460, EC 2.8.1.7). Catalysed by cysteine desulfurase: BB341_06825, BB341_15880, BB341_21250.
  3-Sulfino-L-alanine <=> Hypotaurine. 3-Sulfino-L-alanine <=> Hypotaurine + CO2 (R02466, EC 4.1.1.15). Catalysed by glutamate decarboxylase: BB341_16310.
  Taurine <=> L-Cysteate. L-Cysteate <=> Taurine + CO2 (R01682, EC 4.1.1.15). Catalysed by glutamate decarboxylase: BB341_16310.
  Taurine <=> Sulfoacetaldehyde. Taurine + 2-Oxoglutarate <=> Sulfoacetaldehyde + L-Glutamate (R01684, EC 2.6.1.55). Catalysed by taurine---2-oxoglutarate transaminase: BB341_15370.
  Mercaptopyruvate <=> L-Cysteine. L-Cysteine + 2-Oxoglutarate <=> Mercaptopyruvate + Glutamate (R00896, EC 2.6.1.1). Catalysed by aspartate aminotransferase: BB341_10575, BB341_29970.
  Phosphoenolpyruvate <=> Pyruvate. Nucleoside triphosphate + Pyruvate <=> NDP + Phosphoenolpyruvate (R02320, EC 2.7.1.40). Catalysed by pyruvate kinase: BB341_07200, BB341_22070.
  Phosphoenolpyruvate <=> Enolpyruvoyl-2-diphospho-5'-guanosine. Phosphoenolpyruvate + GTP <=> Enolpyruvoyl-2-diphospho-5'-guanosine + Diphosphate (R12646, EC 2.7.7.105). Catalysed by 2-phospho-L-lactate/phosphoenolpyruvate guanylyltransferase: BB341_06370.
  Enolpyruvoyl-2-diphospho-5'-guanosine <=> Dehydro coenzyme F420-0. Enolpyruvoyl-2-diphospho-5'-guanosine + 7,8-Didemethyl-8-hydroxy-5-deazariboflavin <=> GMP + Dehydro coenzyme F420-0 (R12648, EC 2.7.8.28). Catalysed by LPPG:FO 2-phospho-L-lactate transferase: BB341_17715.
  Dehydro coenzyme F420-0 <=> Coenzyme F420-0. Coenzyme F420-0 + FMN <=> Dehydro coenzyme F420-0 + Reduced FMN (R12720, EC 1.3.8.17). Catalysed by dehydro coenzyme F420 reductase / coenzyme F420-0:L-glutamate ligase / coenzyme F420-1:gamma-L-glutamate ligase: BB341_17710.
  Oxaloacetate <=> L-Aspartate. L-Aspartate + H2O + Oxygen <=> Oxaloacetate + Ammonia + Hydrogen peroxide (R00357, EC 1.4.3.16). Catalysed by L-aspartate oxidase: BB341_16445.
  2-Oxoglutarate <=> Succinyl-CoA. 2-Oxoglutarate + CoA + NAD+ <=> Succinyl-CoA + CO2 + NADH + H+ (R08549, EC 1.2.1.105). Catalysed by dihydrolipoyl dehydrogenase: BB341_21130; multifunctional 2-oxoglutarate metabolism enzyme: kgd.
  D-Glutamate <=> D-Glutamine. D-Glutamine + H2O <=> D-Glutamate + Ammonia (R01579, EC 3.5.1.2). Catalysed by phosphoribosylformylglycinamidine synthase subunit PurQ / glutaminase: BB341_13100.
  trans,trans-Farnesyl diphosphate <=> (1E,4S,5E,7R)-Germacra-1(10),5-dien-11-ol. trans,trans-Farnesyl diphosphate + H2O <=> (1E,4S,5E,7R)-Germacra-1(10),5-dien-11-ol + Diphosphate (R07647, EC 4.2.3.22). Catalysed by germacradienol/geosmin synthase: BB341_26965.
  5'-Methylthioadenosine <=> 5'-S-Methyl-5'-thioinosine. 5'-Methylthioadenosine + H2O <=> 5'-S-Methyl-5'-thioinosine + Ammonia (R09660, EC 3.5.4.31). Catalysed by 5-methylthioadenosine/S-adenosylhomocysteine deaminase: BB341_00240.
  2-Methylpropanoyl-CoA <=> 2-Methylprop-2-enoyl-CoA. 2-Methylpropanoyl-CoA + Acceptor <=> 2-Methylprop-2-enoyl-CoA + Reduced acceptor (R02661, EC 1.3.8.5, 1.3.8.7). Catalysed by acyl-CoA dehydrogenase: BB341_04815, BB341_18650, BB341_23390; short-chain 2-methylacyl-CoA dehydrogenase: BB341_18610.
  2-Methylprop-2-enoyl-CoA <=> (S)-3-Hydroxyisobutyryl-CoA. 2-Methylprop-2-enoyl-CoA + H2O <=> (S)-3-Hydroxyisobutyryl-CoA (R04224, EC 4.2.1.17). Catalysed by enoyl-CoA hydratase: BB341_07025, BB341_11630, BB341_21995, BB341_26940, BB341_28845, BB341_28855; 3-hydroxyacyl-CoA dehydrogenase / enoyl-CoA hydratase / 3-hydroxybutyryl-CoA epimerase: BB341_02940.
  (S)-3-Hydroxyisobutyrate <=> (S)-Methylmalonate semialdehyde. (S)-3-Hydroxyisobutyrate + NAD+ <=> (S)-Methylmalonate semialdehyde + NADH + H+ (R05066, EC 1.1.1.31). Catalysed by 3-hydroxyisobutyrate dehydrogenase: BB341_00735, BB341_01100, BB341_01370, BB341_18920, BB341_28850, BB341_29105.
  (S)-Methylmalonate semialdehyde <=> Propanoyl-CoA. (S)-Methylmalonate semialdehyde + CoA + NAD+ <=> Propanoyl-CoA + CO2 + NADH + H+ (R00935, EC 1.2.1.27). Catalysed by malonate-semialdehyde dehydrogenase (acetylating) / methylmalonate-semialdehyde dehydrogenase: BB341_18840, BB341_28865.
  (S)-Methylmalonate semialdehyde <=> Methylmalonate. (S)-Methylmalonate semialdehyde + NAD+ + H2O <=> Methylmalonate + NADH + H+ (R03869, EC 1.2.1.3). Catalysed by aldehyde dehydrogenase (NAD+): BB341_09620, BB341_16290, BB341_20440.
  (S)-Methylmalonate semialdehyde <=> L-3-Aminoisobutanoate. L-Alanine + (S)-Methylmalonate semialdehyde <=> Pyruvate + L-3-Aminoisobutanoate (R04187, EC 2.6.1.18). Catalysed by beta-alanine--pyruvate transaminase: BB341_04150.
  (S)-Methylmalonate semialdehyde <=> L-3-Aminoisobutanoate. L-3-Aminoisobutanoate + 2-Oxoglutarate <=> (S)-Methylmalonate semialdehyde + L-Glutamate (R04188, EC 2.6.1.22). Catalysed by 4-aminobutyrate aminotransferase / (S)-3-amino-2-methylpropionate transaminase / 5-aminovalerate transaminase: BB341_05990.
  2-Methylpropanoyl-CoA <=> [Dihydrolipoyllysine-residue (2-methylpropanoyl)transferase] S-(2-methylpropanoyl)dihydrolipoyllysine. 2-Methylpropanoyl-CoA + Enzyme N6-(dihydrolipoyl)lysine <=> CoA + [Dihydrolipoyllysine-residue (2-methylpropanoyl)transferase] S-(2-methylpropanoyl)dihydrolipoyllysine (R02662, EC 2.3.1.168). Catalysed by 2-oxoisovalerate dehydrogenase E2 component (dihydrolipoyl transacylase): BB341_13590, BB341_13680.
  Phenylpyruvate <=> 2-Hydroxyphenylacetate. Phenylpyruvate + Oxygen <=> 2-Hydroxyphenylacetate + CO2 (R01372, EC 1.13.11.27). Catalysed by 4-hydroxyphenylpyruvate dioxygenase: BB341_18095.
  2-Phenylacetamide <=> Phenylacetic acid. 2-Phenylacetamide + H2O <=> Phenylacetic acid + Ammonia (R02540, EC 3.5.1.4). Catalysed by amidase: BB341_01575, BB341_06555.
  Maleylpyruvate <=> 3-Fumarylpyruvate (R03868, EC 5.2.1.4). Catalysed by maleylpyruvate isomerase: BB341_22260.
  L-Phenylalanine <=> Phenethylamine. L-Phenylalanine <=> Phenethylamine + CO2 (R00699, EC 4.1.1.28). Catalysed by aromatic-L-amino-acid/L-tryptophan decarboxylase: BB341_29140.
  L-Tyrosine + 3,4-Dihydroxy-L-phenylalanine <=> Dopaquinone. 3,4-Dihydroxy-L-phenylalanine + L-Tyrosine + Oxygen <=> Dopaquinone + 3,4-Dihydroxy-L-phenylalanine + H2O (R02078, EC 1.14.18.1). Catalysed by tyrosinase: BB341_09235, BB341_30130.
  Mandelonitrile <=> Prunasin. Prunasin + H2O <=> Mandelonitrile + D-Glucose (R02558, EC 3.2.1.21). Catalysed by beta-glucosidase: BB341_04560.
  Prunasin <=> Amygdalin. Prunasin + D-Glucose <=> Amygdalin + H2O (R02985, EC 3.2.1.21). Catalysed by beta-glucosidase: BB341_04560.
  Quercetin <=> Isoquercitrin. Isoquercitrin + H2O <=> Quercetin + beta-D-Glucose (R13065, EC 3.2.1.21). Catalysed by beta-glucosidase: BB341_04560.
  Itaconate <=> Itaconyl-CoA. ATP + Itaconate + CoA <=> ADP + Orthophosphate + Itaconyl-CoA (R02404, EC 6.2.1.5). Catalysed by succinyl-CoA synthetase alpha subunit: BB341_10030; succinyl-CoA synthetase beta subunit: BB341_10035.
  2-Deoxy-5-keto-D-gluconic acid 6-phosphate <=> 2-Deoxy-5-keto-D-gluconic acid. 2-Deoxy-5-keto-D-gluconic acid + ATP <=> 2-Deoxy-5-keto-D-gluconic acid 6-phosphate + ADP (R05661, EC 2.7.1.92). Catalysed by 5-dehydro-2-deoxygluconokinase: BB341_18820.
  D-Fructose 6-phosphate <=> D-Fructose 1,6-bisphosphate. Diphosphate + D-Fructose 6-phosphate <=> Orthophosphate + D-Fructose 1,6-bisphosphate (R00764, EC 2.7.1.90). Catalysed by ATP-dependent phosphofructokinase / diphosphate-dependent phosphofructokinase: BB341_07185, BB341_21445, BB341_25335.
  D-Ribulose 5-phosphate <=> D-Ribitol 5-phosphate. D-Ribitol 5-phosphate + NADP+ <=> D-Ribulose 5-phosphate + NADPH + H+ (R01525, EC 1.1.1.405). Catalysed by ribitol-5-phosphate 2-dehydrogenase (NADP+) / D-ribitol-5-phosphate cytidylyltransferase: BB341_19490.
  D-Ribulose 5-phosphate <=> D-Ribulose. ATP + D-Ribulose <=> ADP + D-Ribulose 5-phosphate (R01526, EC 2.7.1.47). Catalysed by D-ribulokinase: BB341_19280.
  GTP <=> Guanosine 3'-diphosphate 5'-triphosphate. ATP + GTP <=> AMP + Guanosine 3'-diphosphate 5'-triphosphate (R00429, EC 2.7.6.5). Catalysed by GTP diphosphokinase / guanosine-3',5'-bis(diphosphate) 3'-diphosphatase: BB341_05530, BB341_24240.
  Guanosine 3'-diphosphate 5'-triphosphate <=> Guanosine 3',5'-bis(diphosphate). Guanosine 3'-diphosphate 5'-triphosphate + H2O <=> Guanosine 3',5'-bis(diphosphate) + Orthophosphate (R03409, EC 3.6.1.11, 3.6.1.40). Catalysed by exopolyphosphatase / guanosine-5'-triphosphate,3'-diphosphate pyrophosphatase: BB341_02020, BB341_16560, BB341_17310.
  Guanosine 3',5'-bis(diphosphate) <=> GDP. Guanosine 3',5'-bis(diphosphate) + H2O <=> GDP + Diphosphate (R00336, EC 3.1.7.2). Catalysed by GTP diphosphokinase / guanosine-3',5'-bis(diphosphate) 3'-diphosphatase: BB341_05530, BB341_24240.
  GDP <=> GTP. GTP + Pyruvate <=> GDP + Phosphoenolpyruvate (R00430, EC 2.7.1.40). Catalysed by pyruvate kinase: BB341_07200, BB341_22070.
  GTP <=> 3',5'-Cyclic GMP. GTP <=> 3',5'-Cyclic GMP + Diphosphate (R00434, EC 4.6.1.1). Catalysed by adenylate cyclase: BB341_09535.
  Guanine <=> GMP. GMP + Diphosphate <=> Guanine + 5-Phospho-alpha-D-ribose 1-diphosphate (R01229, EC 2.4.2.8). Catalysed by hypoxanthine phosphoribosyltransferase: BB341_16345.
  Xanthine <=> Xanthosine 5'-phosphate. Xanthosine 5'-phosphate + Diphosphate <=> Xanthine + 5-Phospho-alpha-D-ribose 1-diphosphate (R02142, EC 2.4.2.8). Catalysed by hypoxanthine phosphoribosyltransferase: BB341_16345.
  Xanthosine 5'-phosphate <=> Xanthosine. Xanthosine 5'-phosphate + H2O <=> Xanthosine + Orthophosphate (R02719, EC 3.1.3.5). Catalysed by 5'-nucleotidase: BB341_12705; 5'-nucleotidase: BB341_18365.
  Xanthosine <=> Xanthine. Xanthosine + Orthophosphate <=> Xanthine + alpha-D-Ribose 1-phosphate (R02297, EC 2.4.2.1). Catalysed by purine-nucleoside phosphorylase: BB341_09585.
  dGTP <=> dGMP. dGTP + H2O <=> dGMP + Diphosphate (R01855, EC 3.6.1.-). Catalysed by XTP/dITP diphosphohydrolase: BB341_18250.
  dGTP <=> Deoxyguanosine. dGTP + H2O <=> Deoxyguanosine + Triphosphate (R01856, EC 3.1.5.1). Catalysed by dGTPase: BB341_19905.
  Deoxyguanosine <=> dGMP. dGMP + H2O <=> Deoxyguanosine + Orthophosphate (R01968, EC 3.1.3.5). Catalysed by 5'-nucleotidase: BB341_12705; 5'-nucleotidase: BB341_18365.
  Deoxyguanosine <=> Guanine. Deoxyguanosine + Orthophosphate <=> Guanine + 2-Deoxy-D-ribose 1-phosphate (R01969, EC 2.4.2.1). Catalysed by purine-nucleoside phosphorylase: BB341_09585.
  Tetrahydrofolate <=> 10-Formyltetrahydrofolate. 10-Formyltetrahydrofolate + H2O <=> Formate + Tetrahydrofolate (R00944, EC 3.5.1.10). Catalysed by formyltetrahydrofolate deformylase: BB341_11550.
  Folinic acid <=> 5,10-Methenyltetrahydrofolate. ATP + Folinic acid + H+ <=> ADP + Orthophosphate + 5,10-Methenyltetrahydrofolate (R02301, EC 6.3.3.2). Catalysed by 5-formyltetrahydrofolate cyclo-ligase: BB341_16800.
  Tetrahydrofolate <=> 10-Formyltetrahydrofolate. L-Methionyl-tRNA + 10-Formyltetrahydrofolate <=> Tetrahydrofolate + N-Formylmethionyl-tRNA (R03940, EC 2.1.2.9). Catalysed by methionyl-tRNA formyltransferase: BB341_11935, BB341_24440.
  Tetrahydrofolate <=> 5,10-Methenyltetrahydrofolate. 5'-Phosphoribosylglycinamide + 5,10-Methenyltetrahydrofolate + H2O <=> 5'-Phosphoribosyl-N-formylglycinamide + Tetrahydrofolate (R04326, EC 2.1.2.2). Catalysed by phosphoribosylglycinamide formyltransferase 1: BB341_10010.
  L-Methionine <=> Methanethiol. O-Acetyl-L-homoserine + Methanethiol <=> L-Methionine + Acetate (R00651, EC 2.5.1.49). Catalysed by O-acetylhomoserine (thiol)-lyase: BB341_00745.
  Thiosulfate <=> Sulfite. Thiosulfate + Cyanide ion <=> Sulfite + Thiocyanate (R01931, EC 2.8.1.1). Catalysed by thiosulfate/3-mercaptopyruvate sulfurtransferase: BB341_05315, BB341_12630.
  Adenylyl sulfate <=> P1,P4-Bis(5'-adenosyl)tetraphosphate. Adenylyl sulfate + ATP <=> Sulfate + P1,P4-Bis(5'-adenosyl)tetraphosphate (R01618, EC 2.7.7.53). Catalysed by ATP adenylyltransferase: BB341_24155.
  AMP <=> Adenosine. ATP + Adenosine <=> ADP + AMP (R00185, EC 2.7.1.20). Catalysed by adenosine kinase: BB341_21245.
  Adenosine <=> Adenine. Adenosine + Orthophosphate <=> Adenine + alpha-D-Ribose 1-phosphate (R01561, EC 2.4.2.1). Catalysed by purine-nucleoside phosphorylase: BB341_09585; purine-nucleoside/S-methyl-5'-thioadenosine phosphorylase / adenosine deaminase: BB341_21650.
  AMP <=> Adenine. AMP + Diphosphate <=> Adenine + 5-Phospho-alpha-D-ribose 1-diphosphate (R00190, EC 2.4.2.7). Catalysed by adenine phosphoribosyltransferase: BB341_19005, BB341_24235.
  P1,P4-Bis(5'-adenosyl)tetraphosphate <=> ADP. ADP + ATP <=> Orthophosphate + P1,P4-Bis(5'-adenosyl)tetraphosphate (R00126, EC 2.7.7.53). Catalysed by ATP adenylyltransferase: BB341_24155.
  ATP <=> 3',5'-Cyclic AMP. ATP <=> 3',5'-Cyclic AMP + Diphosphate (R00089, EC 4.6.1.1). Catalysed by adenylate cyclase: BB341_09535.
  dATP <=> dADP. dATP + Pyruvate <=> dADP + Phosphoenolpyruvate (R01138, EC 2.7.1.40). Catalysed by pyruvate kinase: BB341_07200, BB341_22070.
  dADP <=> dAMP. ATP + dAMP <=> ADP + dADP (R01547, EC 2.7.4.3). Catalysed by adenylate kinase: BB341_10395.
  dAMP <=> Deoxyadenosine. dAMP + H2O <=> Deoxyadenosine + Orthophosphate (R02088, EC 3.1.3.5). Catalysed by 5'-nucleotidase: BB341_12705; 5'-nucleotidase: BB341_18365.
  Deoxyadenosine <=> Deoxyinosine. Deoxyadenosine + H2O <=> Deoxyinosine + Ammonia (R02556, EC 3.5.4.4). Catalysed by adenosine deaminase: BB341_03600, BB341_09675, BB341_10580.
  Deoxyadenosine <=> Adenine. Deoxyadenosine + Orthophosphate <=> Adenine + 2-Deoxy-D-ribose 1-phosphate (R02557, EC 2.4.2.1). Catalysed by purine-nucleoside phosphorylase: BB341_09585.
  Methanesulfonic acid <=> Sulfite. Methanesulfonic acid + Reduced FMN + Oxygen <=> FMN + Sulfite + H2O + Formaldehyde (R10206, EC 1.14.14.34, 1.14.14.5). Catalysed by FMN reductase: BB341_14565, BB341_28735.
  L-Methionine <=> Methanethiol. L-Methionine + H2O <=> Methanethiol + Ammonia + 2-Oxobutanoate (R00654, EC 4.4.1.11). Catalysed by methionine-gamma-lyase: BB341_00235.
  Cob(I)yrinate a,c diamide <=> Adenosyl cobyrinate a,c diamide. Cob(I)yrinate a,c diamide + ATP <=> Adenosyl cobyrinate a,c diamide + Triphosphate (R05220, EC 2.5.1.17). Catalysed by cob(I)alamin adenosyltransferase: BB341_07365; cob(I)alamin adenosyltransferase: BB341_22685.
  1-(5'-Phosphoribosyl)-5-amino-4-imidazolecarboxamide <=> 5-Amino-4-imidazolecarboxyamide. 1-(5'-Phosphoribosyl)-5-amino-4-imidazolecarboxamide + Diphosphate <=> 5-Amino-4-imidazolecarboxyamide + 5-Phospho-alpha-D-ribose 1-diphosphate (R04378, EC 2.4.2.7). Catalysed by adenine phosphoribosyltransferase: BB341_19005, BB341_24235.
  Inosine <=> Hypoxanthine. Inosine + H2O <=> Hypoxanthine + D-Ribose (R01770, EC 3.2.2.2). Catalysed by inosine/uridine nucleosidase: rihB (BB341_27060).
  Hypoxanthine <=> Adenine. Adenine + H2O <=> Hypoxanthine + Ammonia (R01244, EC 3.5.4.2). Catalysed by adenine deaminase: BB341_19675.
  Hypoxanthine <=> Deoxyinosine. Deoxyinosine + Orthophosphate <=> Hypoxanthine + 2-Deoxy-D-ribose 1-phosphate (R02748, EC 2.4.2.1). Catalysed by purine-nucleoside phosphorylase: BB341_09585.
  IMP <=> Hypoxanthine. IMP + Diphosphate <=> Hypoxanthine + 5-Phospho-alpha-D-ribose 1-diphosphate (R01132, EC 2.4.2.8). Catalysed by hypoxanthine phosphoribosyltransferase: BB341_16345.
  IMP <=> GMP. IMP + Ammonia + NADP+ <=> GMP + NADPH + H+ (R01134, EC 1.7.1.7). Catalysed by GMP reductase: BB341_24480.
  Dimethylallyl diphosphate <=> tRNA containing 6-isopentenyladenosine. Dimethylallyl diphosphate + tRNA adenine <=> Diphosphate + tRNA containing 6-isopentenyladenosine (R01122, EC 2.5.1.75). Catalysed by tRNA dimethylallyltransferase: BB341_05545.
  3-Methyl-2-oxobutanoic acid <=> L-Valine. L-Valine + Pyruvate <=> 3-Methyl-2-oxobutanoic acid + L-Alanine (R01215, EC 2.6.1.66). Catalysed by alanine-synthesizing transaminase: BB341_09360.
  3-Methyl-2-oxobutanoic acid <=> L-Valine. L-Valine + H2O + NAD+ <=> 3-Methyl-2-oxobutanoic acid + Ammonia + NADH + H+ (R01434, EC 1.4.1.23). Catalysed by valine dehydrogenase (NAD+): BB341_13055.
  3-Methyl-2-oxobutanoic acid <=> [Dihydrolipoyllysine-residue (2-methylpropanoyl)transferase] S-(2-methylpropanoyl)dihydrolipoyllysine. 3-Methyl-2-oxobutanoic acid + Enzyme N6-(lipoyl)lysine <=> [Dihydrolipoyllysine-residue (2-methylpropanoyl)transferase] S-(2-methylpropanoyl)dihydrolipoyllysine + CO2 (R01701, EC 1.2.4.4). Catalysed by 2-oxoisovalerate dehydrogenase E1 component subunit alpha: BB341_13600, BB341_13690; 2-oxoisovalerate dehydrogenase E1 component subunit beta: BB341_13595, BB341_13685.
  2-Oxobutanoate <=> 2-(alpha-Hydroxypropyl)thiamine diphosphate. 2-Oxobutanoate + Thiamin diphosphate <=> 2-(alpha-Hydroxypropyl)thiamine diphosphate + CO2 (R10996, EC 1.2.4.4). Catalysed by 2-oxoisovalerate dehydrogenase E1 component subunit alpha: BB341_13600, BB341_13690; 2-oxoisovalerate dehydrogenase E1 component subunit beta: BB341_13595, BB341_13685.
  2-(alpha-Hydroxypropyl)thiamine diphosphate <=> Enzyme N6-(S-propyldihydrolipoyl)lysine. 2-(alpha-Hydroxypropyl)thiamine diphosphate + Enzyme N6-(lipoyl)lysine <=> Enzyme N6-(S-propyldihydrolipoyl)lysine + Thiamin diphosphate (R10997, EC 1.2.4.4). Catalysed by 2-oxoisovalerate dehydrogenase E1 component subunit alpha: BB341_13600, BB341_13690; 2-oxoisovalerate dehydrogenase E1 component subunit beta: BB341_13595, BB341_13685.
  (S)-3-Methyl-2-oxopentanoic acid <=> [Dihydrolipoyllysine-residue (2-methylpropanoyl)transferase] S-(2-methylbutanoyl)dihydrolipoyllysine. (S)-3-Methyl-2-oxopentanoic acid + Enzyme N6-(lipoyl)lysine <=> [Dihydrolipoyllysine-residue (2-methylpropanoyl)transferase] S-(2-methylbutanoyl)dihydrolipoyllysine + CO2 (R04225, EC 1.2.4.4). Catalysed by 2-oxoisovalerate dehydrogenase E1 component subunit alpha: BB341_13600, BB341_13690; 2-oxoisovalerate dehydrogenase E1 component subunit beta: BB341_13595, BB341_13685.
  (S)-2-Methylbutanoyl-CoA <=> [Dihydrolipoyllysine-residue (2-methylpropanoyl)transferase] S-(2-methylbutanoyl)dihydrolipoyllysine. (S)-2-Methylbutanoyl-CoA + Enzyme N6-(dihydrolipoyl)lysine <=> CoA + [Dihydrolipoyllysine-residue (2-methylpropanoyl)transferase] S-(2-methylbutanoyl)dihydrolipoyllysine (R03174, EC 2.3.1.168). Catalysed by 2-oxoisovalerate dehydrogenase E2 component (dihydrolipoyl transacylase): BB341_13590, BB341_13680.
  D-Fructose <=> D-Fructose 6-phosphate. ATP + D-Fructose <=> ADP + D-Fructose 6-phosphate (R00760, EC 2.7.1.4). Catalysed by fructokinase: BB341_22270.
  D-Fructose 1-phosphate <=> Glycerone phosphate. D-Fructose 1-phosphate <=> Glycerone phosphate + D-Glyceraldehyde (R02568, EC 4.1.2.13). Catalysed by fructose-bisphosphate aldolase, class II: BB341_12300, BB341_15265.
  alpha-D-Glucose <=> beta-D-Glucose (R01602, EC 5.1.3.3). Catalysed by aldose 1-epimerase: BB341_15255.
  beta-D-Glucose <=> beta-D-Glucose 6-phosphate. ATP + beta-D-Glucose <=> ADP + beta-D-Glucose 6-phosphate (R01600, EC 2.7.1.2). Catalysed by glucokinase: BB341_03860, BB341_12315, BB341_21410, BB341_26330.
  beta-D-Glucose <=> beta-D-Glucose 6-phosphate. Polyphosphate + beta-D-Glucose <=> Polyphosphate + beta-D-Glucose 6-phosphate (R02187, EC 2.7.1.63). Catalysed by polyphosphate glucokinase: BB341_08945.
  alpha-D-Glucose 6-phosphate <=> alpha-D-Glucose. Protein N(pi)-phospho-L-histidine + D-Glucose <=> Protein histidine + alpha-D-Glucose 6-phosphate (R02738, EC 2.7.1.199). Catalysed by sugar PTS system EIIA component: BB341_24790.
  CTP <=> CMP. CTP + H2O <=> CMP + Diphosphate (R00515, EC 3.6.1.-). Catalysed by nucleoside triphosphate pyrophosphatase: BB341_09555.
  CMP <=> Cytidine. CMP + H2O <=> Cytidine + Orthophosphate (R00511, EC 3.1.3.5). Catalysed by 5'-nucleotidase: BB341_12705; 5'-nucleotidase: BB341_18365.
  Cytidine <=> Uridine. Cytidine + H2O <=> Uridine + Ammonia (R01878, EC 3.5.4.5). Catalysed by cytidine deaminase: BB341_09725.
  Uridine <=> Uracil. Uridine + H2O <=> Uracil + D-Ribose (R01080, EC 3.2.2.3). Catalysed by inosine/uridine nucleosidase: rihB.
  Uracil <=> Cytosine. Cytosine + H2O <=> Uracil + Ammonia (R00974, EC 3.5.4.1). Catalysed by cytosine/creatinine deaminase: BB341_00845, BB341_10615.
  Uracil <=> Pseudouridine 5'-phosphate. Uracil + D-Ribose 5-phosphate <=> Pseudouridine 5'-phosphate + H2O (R01055, EC 4.2.1.70). Catalysed by pseudouridylate synthase: BB341_22210.
  CMP <=> Cytidine. ATP + Cytidine <=> ADP + CMP (R00513, EC 2.7.1.48). Catalysed by uridine kinase: BB341_09635.
  CMP <=> Cytidine. UTP + Cytidine <=> UDP + CMP (R00516). Catalysed by uridine kinase: BB341_09635.
  CMP <=> Cytidine. GTP + Cytidine <=> GDP + CMP (R00517, EC 2.7.1.48). Catalysed by uridine kinase: BB341_09635.
  CMP <=> Cytidine. dATP + Cytidine <=> dADP + CMP (R01548). Catalysed by uridine kinase: BB341_09635.
  CMP <=> Cytidine. dGTP + Cytidine <=> dGDP + CMP (R02091). Catalysed by uridine kinase: BB341_09635.
  CMP <=> Cytidine. dCTP + Cytidine <=> dCDP + CMP (R02371). Catalysed by uridine kinase: BB341_09635.
  CMP <=> Cytidine. dUTP + Cytidine <=> dUDP + CMP (R02372). Catalysed by uridine kinase: BB341_09635.
  CDP <=> CMP. ATP + CMP <=> ADP + CDP (R00512, EC 2.7.4.25). Catalysed by CMP/dCMP kinase: BB341_23130.
  dCTP <=> dUTP. dCTP + H2O <=> dUTP + Ammonia (R02325, EC 3.5.4.13). Catalysed by dCTP deaminase: BB341_15160.
  dUDP <=> dUMP. ATP + dUMP <=> ADP + dUDP (R02098, EC 2.7.4.9). Catalysed by dTMP kinase: BB341_15820.
  D-Proline <=> 1-Pyrroline-2-carboxylate. D-Proline + Oxygen <=> 1-Pyrroline-2-carboxylate + Hydrogen peroxide (R02894, EC 1.4.3.3). Catalysed by D-amino-acid oxidase: BB341_02910.
  L-Serine <=> Dehydroalanine. L-Serine <=> Dehydroalanine + H2O (R00590, EC 4.3.1.17). Catalysed by L-serine dehydratase: BB341_06900.
  L-Serine <=> L-Cysteine. L-Serine + Hydrogen sulfide <=> L-Cysteine + H2O (R00891, EC 4.2.1.22). Catalysed by cystathionine beta-synthase: BB341_15015, BB341_17370.
  L-Serine <=> 5,10-Methylenetetrahydromethanopterin. L-Serine + 5,6,7,8-Tetrahydromethanopterin <=> 5,10-Methylenetetrahydromethanopterin + Glycine + H2O (R09099, EC 2.1.2.1). Catalysed by glycine hydroxymethyltransferase: BB341_06895, BB341_07515, glyA, BB341_29460.
  Chitin <=> N-Acetyl-D-glucosamine. Chitin + H2O <=> N-Acetyl-D-glucosamine + Chitin (R01206, EC 3.2.1.14). Catalysed by chitinase: BB341_07385, BB341_08915, BB341_18465, BB341_27365, BB341_29815.
  Chitosan <=> D-Glucosaminide. Chitosan + H2O <=> D-Glucosaminide + Chitosan (R02833, EC 3.2.1.132). Catalysed by chitosanase: BB341_03975.
  Chitin <=> Chitobiose. Chitin + H2O <=> Chitobiose + Chitin (R02334, EC 3.2.1.14). Catalysed by chitinase: BB341_07385, BB341_08915, BB341_18465, BB341_27365, BB341_29815.
  Chitobiose <=> N-Acetyl-D-glucosamine. Chitobiose + H2O <=> 2 N-Acetyl-D-glucosamine (R00022, EC 3.2.1.52). Catalysed by beta-N-acetylhexosaminidase: BB341_08280, BB341_18750; hexosaminidase: BB341_09830, BB341_18030.
